Cardiolipin Biosynthesis CL(i-14:0/15:0/20:0/21:0) (SMP0312196, PW317854)

Organism: Mus musculus
Category: Metabolite Pathway / Metabolic
Propagated by homology from PW234804

Reactions among these elements:
1. Dihydroxyacetone phosphate + NADH => Glycerol 3-phosphate + NAD; catalysed by Glycerol-3-phosphate dehydrogenase [NAD(+)], cytoplasmic (Gpd1)
2. Isotetradecanoyl-CoA + Glycerol 3-phosphate => Coenzyme A + LysoPA(i-14:0/0:0); catalysed by Glycerol-3-phosphate acyltransferase

Proteins:
Glycerol-3-phosphate dehydrogenase [NAD(+)], cytoplasmic (Gpd1, P13707); Glycerol-3-phosphate dehydrogenase [NAD(+)], cytoplasmic (Gpd1, Q5DTS5); 1-Acyl-sn-glycerol-3-phosphate acyltransferase epsilon (Agpat5, Q9D1E8); 1-acyl-sn-glycerol-3-phosphate acyltransferase epsilon (Agpat5, Q8CGN6); Phosphatidate cytidylyltransferase 2 (Cds2, Q99L43); Phosphatidate cytidylyltransferase 2 (Cds2, Q6NSU1); CDP-diacylglycerol--glycerol-3-phosphate 3-phosphatidyltransferase, mitochondrial (Pgs1, Q8BHF7); CDP-diacylglycerol--glycerol-3-phosphate 3-phosphatidyltransferase, mitochondrial (Pgs1, Q8R4R7); Phosphatidylglycerophosphatase and protein-tyrosine phosphatase 1 (Ptpmt1, Q66GT5); Phosphatidylglycerophosphatase and protein-tyrosine phosphatase 1 (Ptpmt1, Q9D622); Glycerol-3-phosphate acyltransferase; Cardiolipin synthase

Genes in the diagram:
Gpam, Crls1

Metabolites:
Coenzyme A; Cytidine monophosphate; Cytidine triphosphate; Dihydroxyacetone phosphate; Glycerol 3-phosphate; Hydrogen Ion; Isotetradecanoyl-CoA; LysoPA(i-14:0/0:0); NAD; NADH; Pentadecanoyl-CoA; PG(16:0/16:0); Phosphate; Pyrophosphate; Water

Summary:
Cardiolipin (CL) is an important component of the inner mitochondrial membrane where it constitutes about 20% of the total lipid composition. It is essential for the optimal function of numerous enzymes that are involved in mitochondrial energy metabolism (Wikipedia). Cardiolipin biosynthesis occurs mainly in the mitochondria, but there also exists an alternative synthesis route for CDP-diacylglycerol that takes place in the endoplasmic reticulum. This second route may supplement this pathway. All membrane-localized enzymes are coloured dark green in the image. First, dihydroxyacetone phosphate (or glycerone phosphate) from glycolysis is used by the cytosolic enzyme glycerol-3-phosphate dehydrogenase [NAD(+)] to synthesize sn-glycerol 3-phosphate. Second, the mitochondrial outer membrane enzyme glycerol-3-phosphate acyltransferase esterifies an acyl-group to the sn-1 position of sn-glycerol 3-phosphate to form 1-acyl-sn-glycerol 3-phosphate (lysophosphatidic acid or LPA). Third, the enzyme 1-acyl-sn-glycerol-3-phosphate acyltransferase converts LPA into phosphatidic acid (PA or 1,2-diacyl-sn-glycerol 3-phosphate) by esterifying an acyl-group to the sn-2 position of the glycerol backbone. PA is then transferred to the inner mitochondrial membrane to continue cardiolipin synthesis. Fourth, magnesium-dependent phosphatidate cytidylyltransferase catalyzes the conversion of PA into CDP-diacylglycerol. Fifth, CDP-diacylglycerol--glycerol-3-phosphate 3-phosphatidyltransferase synthesizes phosphatidylglycerophosphate (PGP). Sixth, phosphatidylglycerophosphatase and protein-tyrosine phosphatase dephosphorylates PGP to form phosphatidylglycerol (PG). Last, cardiolipin synthase catalyzes the synthesis of cardiolipin by transferring a phosphatidyl group from a second CDP-diacylglycerol to PG. It requires a divalent metal cation cofactor.

References:
PMID 3027100, PMID 3755721, PMID 3015943, PMID 1721057, PMID 16682971, PMID 16141072